AGORA 1.03 Peptoniphilus lacrimalis DSM 7455: Vitamin B12 metabolism
Organism: Peptoniphilus lacrimalis DSM 7455
6 reactions and 1 gene.

1. Cobinamide adenyltransferase (CBIAT), EC 2.5.1.17
   ATP + Cobinamide + H+ <-> Adenosyl cobinamide + triphosphate(5-)  (cytosol)
   Genes: unknown gene

2. Adenosyl cobinamide kinase (ADOCBIK), EC 2.7.1.156
   Adenosyl cobinamide + ATP -> Adenosyl cobinamide phosphate + ADP + H+  (cytosol)
   Genes: unknown gene

3. Adenosyl cobinamide phosphate guanyltransferase (ACBIPGT), EC 2.7.7.62
   Adenosyl cobinamide phosphate + GTP + H+ -> Adenosine-GDP-cobinamide + Diphosphate  (cytosol)
   Genes: unknown gene

4. Adenosylcobalamin 5-phosphate synthase (ADOCBLS), EC 2.7.8.26
   Adenosine-GDP-cobinamide + N1-(alpha-D-ribosyl)-5,6-dimethylbenzimidazole -> Adenosylcobalamin + GMP + H+  (cytosol)
   Genes: unknown gene

5. alpha-ribazole 5-phosphate phosphatase (RZ5PP), EC 3.1.3.73
   N1-(5-Phospho-alpha-D-ribosyl)-5,6-dimethylbenzimidazole + H2O -> phosphate + N1-(alpha-D-ribosyl)-5,6-dimethylbenzimidazole  (cytosol)
   Genes: unknown gene

6. threonine-phosphate decarboxylase (THRPD)
   H+ + L-Threonine O-3-phosphate -> D-1-Aminopropan-2-ol O-phosphate + CO2  (cytosol)
   Genes: g.29655.CDS.1128